comModel (ruirnunes/MicrobialCommunity): Carbon fixation in photosynthetic organisms
Organism: an organism or community that the file does not name
10 reactions and 14 genes.
The model file names no subsystems; reactions are grouped by the subsystem or pathway that their identifiers have in BiGG, VMH, KEGG or MetaCyc, so a group may be only a fragment of its pathway.

reaction | equation | compartment | EC | gene rule | PMID
R01523__cytop_acaldus: ATP + D-Ribulose 5-phosphate <=> ADP + D-Ribulose 1,5-bisphosphate | D-Ribulose 5-phosphate + ATP <-> D-Ribulose 1,5-bisphosphate + ADP | cytoplasmic | - | Atc_0336_acaldus | -
R00024__cytop_acaldus: H2O + CO2 + D-Ribulose 1,5-bisphosphate => 2 3-Phospho-D-glycerate | D-Ribulose 1,5-bisphosphate + CO2 + H2O -> 2 3-Phospho-D-glycerate | cytoplasmic | - | Atc_1661_acaldus and Atc_0927_acaldus | -
R01067__cytop_acaldus: D-Fructose 6-phosphate + D-Glyceraldehyde 3-phosphate <=> D-Erythrose 4-phosphate + D-Xylulose 5-phosphate | D-Glyceraldehyde 3-phosphate + D-Fructose 6-phosphate <-> D-Erythrose 4-phosphate + D-Xylulose 5-phosphate | cytoplasmic | - | Atc_0071_acaldus | -
R01829__cytop_acaldus: D-Erythrose 4-phosphate + Glycerone phosphate <=> Sedoheptulose 1,7-bisphosphate | D-Erythrose 4-phosphate + Glycerone phosphate <-> Sedoheptulose 1,7-bisphosphate | cytoplasmic | - | Atc_0075_acaldus | -
R01845__cytop_acaldus: Sedoheptulose 1,7-bisphosphate + H2O => Sedoheptulose 7-phosphate + Orthophosphate | Sedoheptulose 1,7-bisphosphate + H2O -> Sedoheptulose 7-phosphate + Orthophosphate | cytoplasmic | - | Atc_2865_acaldus or Atc_0070_acaldus or Atc_0823_acaldus | -
R01523__cytop_aferrooxidans: ATP + D-Ribulose 5-phosphate <=> ADP + D-Ribulose 1,5-bisphosphate | D-Ribulose 5-phosphate + ATP <-> D-Ribulose 1,5-bisphosphate + ADP | cytoplasmic | - | Afer_0167_aferrooxidans | -
R00024__cytop_aferrooxidans: D-Ribulose 1,5-bisphosphate + CO2 + H2O => 2 3-Phospho-D-glycerate | D-Ribulose 1,5-bisphosphate + CO2 + H2O -> 2 3-Phospho-D-glycerate | cytoplasmic | - | Afer_0119_aferrooxidans or Afer_0120_aferrooxidans | -
R01067__cytop_aferrooxidans: D-Fructose 6-phosphate + D-Glyceraldehyde 3-phosphate <=> D-Erythrose 4-phosphate + D-Xylulose 5-phosphate | D-Glyceraldehyde 3-phosphate + D-Fructose 6-phosphate <-> D-Erythrose 4-phosphate + D-Xylulose 5-phosphate | cytoplasmic | - | Afer_0166_aferrooxidans | -
R01829__cytop_aferrooxidans: D-Erythrose 4-phosphate + Glycerone phosphate <=> Sedoheptulose 1,7-bisphosphate | D-Erythrose 4-phosphate + Glycerone phosphate <-> Sedoheptulose 1,7-bisphosphate | cytoplasmic | - | Afer_0177_aferrooxidans | -
R01845__cytop_aferrooxidans: Sedoheptulose 1,7-bisphosphate + H2O => Sedoheptulose 7-phosphate + Orthophosphate | Sedoheptulose 1,7-bisphosphate + H2O -> Sedoheptulose 7-phosphate + Orthophosphate | cytoplasmic | - | Afer_0166_aferrooxidans or Afer_1792_aferrooxidans | -